MAPK signaling pathway - yeast in an organism or community that the file does not name
Subsystem of model_r1 (LabFisUFV/lista-GEM), a genome-scale metabolic model of an organism or community that the file does not name. It holds 6 reactions and 10 genes.

reaction | equation | compartment | EC | gene rule | PMID
1,3-beta-glucan synthase | UDP-D-glucose [cytoplasm] => (1-3)-beta-D-glucan [cell envelope] + H+ [cytoplasm] + UDP [cytoplasm] | several | 2.4.1.34 | ODQ71533.1 or ODQ71533.1 | -
catalase | 2 hydrogen peroxide => 2 H2O + oxygen | cytoplasm | 1.11.1.6 | ODQ71374.1 or ODQ72377.1 or ODQ73170.1 or ODQ71374.1 or ODQ72377.1 or ODQ73170.1 or ODQ71374.1 or ODQ72377.1 or ODQ73170.1 | -
catalase | 2 hydrogen peroxide => 2 H2O + oxygen | peroxisome | 1.11.1.6 | ODQ71374.1 or ODQ72377.1 or ODQ73170.1 or ODQ71374.1 or ODQ72377.1 or ODQ73170.1 or ODQ71374.1 or ODQ72377.1 or ODQ73170.1 | -
glycerol-3-phosphate dehydrogenase (NAD) | dihydroxyacetone phosphate + H+ + NADH => glycerol 3-phosphate + NAD | cytoplasm | 1.1.1.8 | ODQ74980.1 | -
glycerol-3-phosphate dehydrogenase (NAD) | dihydroxyacetone phosphate + H+ + NADH => glycerol 3-phosphate + NAD | mitochondrion | 1.1.1.8 | ODQ74980.1 | -
L-lactaldehyde:NADP+ 1-oxidoreductase | H+ + methylglyoxal + NADPH => (S)-lactaldehyde + NADP(+) | cytoplasm | 1.1.1.-, 1.1.1.21, 1.1.1.265, 1.1.1.283 | ODQ69632.1 or ODQ76344.1 or ODQ69632.1 or ODQ76344.1 or ODQ69632.1 or ODQ76344.1 or ODQ68886.1 or ODQ70901.1 or ODQ76080.1 or ODQ69632.1 or ODQ76344.1 or ODQ69632.1 or ODQ76344.1 or ODQ69632.1 or ODQ76344.1 or ODQ69632.1 or ODQ76344.1 or ODQ69632.1 or ODQ76344.1 | -

Genes: ODQ71533.1, ODQ71374.1, ODQ72377.1, ODQ73170.1, ODQ74980.1, ODQ69632.1, ODQ76344.1, ODQ68886.1, ODQ70901.1, ODQ76080.1